Achromobacter xylosoxidans HH1101_G1394 (cristalzucsd/Achromobacter_xylosoxidans): Transport
Organism: Achromobacter xylosoxidans
40 reactions and 3 genes.
The model file names no subsystems; reactions are grouped by the subsystem or pathway that their identifiers have in BiGG, VMH, KEGG or MetaCyc, so a group may be only a fragment of its pathway.

- Periplasmic protein disulfide isomerase I (reduced) [periplasm] + Ubiquinone-8 [cytoplasm] → Ubiquinol-8 [cytoplasm] + Periplasmic protein disulfide isomerase I (oxidized) [periplasm]. DsbA protein reoxidation reaction (aerobic), encoded by fig|222.470.peg.5606 and fig|222.470.peg.1922.
- Gamma-glutamyl-gamma aminobutyric acid [extracellular] ⇌ Gamma-glutamyl-gamma aminobutyric acid [periplasm]. gg4abut transport via diffusion, no gene assigned.
- Gamma-glutamyl-gamma aminobutyric acid [periplasm] ⇌ Gamma-glutamyl-gamma aminobutyric acid [cytoplasm]. gg4abut transport via diffusion, no gene assigned.
- N-Acetyl-L-glutamate [extracellular] ⇌ N-Acetyl-L-glutamate [periplasm]. acglu transport via diffusion, no gene assigned.
- N-Acetyl-L-glutamate [periplasm] ⇌ N-Acetyl-L-glutamate [cytoplasm]. acglu transport via diffusion, no gene assigned.
- 2 H+ [cytoplasm] + Ammonium [periplasm] + Ubiquinol-8 [cytoplasm] + O2 [periplasm] → H2O [periplasm] + 3 H+ [periplasm] + Ubiquinone-8 [cytoplasm] + Hydroxylamine [periplasm]. Ammonia monooxygenase, encoded by fig|222.470.peg.2044.
- Hydroxylamine [periplasm] → Hydroxylamine [cytoplasm]. Hydroxylamine transport via diffusion, no gene assigned.
- D-Glutamate [extracellular] ⇌ D-Glutamate [periplasm]. glu__D transport via diffusion, no gene assigned.
- D-Glutamate [periplasm] ⇌ D-Glutamate [cytoplasm]. glu__D transport via diffusion, no gene assigned.
- Hydroxylamine [extracellular] → Hydroxylamine [periplasm]. Hydroxylamine transport via diffusion, no gene assigned.
- ATP [cytoplasm] + H2O [cytoplasm] + Gly asp L [extracellular] → H+ [cytoplasm] + ADP [cytoplasm] + Phosphate [cytoplasm] + Gly asp L [periplasm]. Dipeptide transport via ABC system gly asp, no gene assigned.
- Gly asp L [periplasm] → Gly asp L [cytoplasm]. Dipeptide transport via diffusion, no gene assigned.
- ATP [cytoplasm] + H2O [cytoplasm] + Gly glu L [extracellular] → H+ [cytoplasm] + ADP [cytoplasm] + Phosphate [cytoplasm] + Gly glu L [periplasm]. Dipeptide transport via ABC system gly glu, no gene assigned.
- Gly glu L [periplasm] → Gly glu L [cytoplasm]. Dipeptide transport via diffusion, no gene assigned.
- ATP [cytoplasm] + H2O [cytoplasm] + L alanylglycine [extracellular] → H+ [cytoplasm] + ADP [cytoplasm] + Phosphate [cytoplasm] + L alanylglycine [periplasm]. Dipeptide transport via ABC system ala gly, no gene assigned.
- L alanylglycine [periplasm] → L alanylglycine [cytoplasm]. L_alagly transport via diffusion, no gene assigned.
- ATP [cytoplasm] + H2O [cytoplasm] + Gly pro L [extracellular] → H+ [cytoplasm] + ADP [cytoplasm] + Phosphate [cytoplasm] + Gly pro L [periplasm]. Dipeptide transport via ABC system gly pro L, no gene assigned.
- Gly pro L [periplasm] → Gly pro L [cytoplasm]. gly_pro__L transport via diffusion, no gene assigned.
- ATP [cytoplasm] + H2O [cytoplasm] + Ala L asp L [extracellular] → H+ [cytoplasm] + ADP [cytoplasm] + Phosphate [cytoplasm] + Ala L asp L [periplasm]. Dipeptide transport via ABC system ala asp, no gene assigned.
- Ala L asp L [periplasm] → Ala L asp L [cytoplasm]. ala_L_asp__L transport via diffusion, no gene assigned.
- ATP [cytoplasm] + H2O [cytoplasm] + Ala Gln [extracellular] → H+ [cytoplasm] + ADP [cytoplasm] + Phosphate [cytoplasm] + Ala Gln [periplasm]. Dipeptide transport via ABC system ala gln, no gene assigned.
- Ala Gln [periplasm] → Ala Gln [cytoplasm]. ala_L_gln__L transport via diffusion, no gene assigned.
- ATP [cytoplasm] + H2O [cytoplasm] + Ala L glu L [extracellular] → H+ [cytoplasm] + ADP [cytoplasm] + Phosphate [cytoplasm] + Ala L glu L [periplasm]. Dipeptide transport via ABC system ala glu, no gene assigned.
- Ala L glu L [periplasm] → Ala L glu L [cytoplasm]. ala_L_glu__L transport via diffusion, no gene assigned.
- ATP [cytoplasm] + H2O [cytoplasm] + Ala His [extracellular] → H+ [cytoplasm] + ADP [cytoplasm] + Phosphate [cytoplasm] + Ala His [periplasm]. Dipeptide transport via ABC system ala his, no gene assigned.
- Ala His [periplasm] → Ala His [cytoplasm]. ala_L_his__L transport via diffusion, no gene assigned.
- ATP [cytoplasm] + H2O [cytoplasm] + Ala Leu [extracellular] → H+ [cytoplasm] + ADP [cytoplasm] + Phosphate [cytoplasm] + Ala Leu [periplasm]. Dipeptide transport via ABC system ala leu, no gene assigned.
- Ala Leu [periplasm] → Ala Leu [cytoplasm]. ala_L_leu__L transport via diffusion, no gene assigned.
- ATP [cytoplasm] + H2O [cytoplasm] + Ala L Thr L [extracellular] → H+ [cytoplasm] + ADP [cytoplasm] + Phosphate [cytoplasm] + Ala L Thr L [periplasm]. Dipeptide transport via ABC system ala thr, no gene assigned.
- Ala L Thr L [periplasm] → Ala L Thr L [cytoplasm]. ala_L_Thr__L transport via diffusion, no gene assigned.
- ATP [cytoplasm] + H2O [cytoplasm] + Gly asn L [extracellular] → H+ [cytoplasm] + ADP [cytoplasm] + Phosphate [cytoplasm] + Gly asn L [periplasm]. Dipeptide transport via ABC system gly asn, no gene assigned.
- Gly asn L [periplasm] → Gly asn L [cytoplasm]. gly_asn__L transport via diffusion, no gene assigned.
- ATP [cytoplasm] + H2O [cytoplasm] + Gly Gln [extracellular] → H+ [cytoplasm] + ADP [cytoplasm] + Phosphate [cytoplasm] + Gly Gln [periplasm]. Dipeptide transport via ABC system gly gln, no gene assigned.
- Gly Gln [periplasm] → Gly Gln [cytoplasm]. gly_gln__L transport via diffusion, no gene assigned.
- ATP [cytoplasm] + H2O [cytoplasm] + Gly Met [extracellular] → H+ [cytoplasm] + ADP [cytoplasm] + Phosphate [cytoplasm] + Gly Met [periplasm]. Dipeptide transport via ABC system gly met, no gene assigned.
- Gly Met [periplasm] → Gly Met [cytoplasm]. gly_met__L transport via diffusion, no gene assigned.
- ATP [cytoplasm] + H2O [cytoplasm] + Met L ala L [extracellular] → H+ [cytoplasm] + ADP [cytoplasm] + Phosphate [cytoplasm] + Met L ala L [periplasm]. Dipeptide transport via ABC system met ala, no gene assigned.
- Met L ala L [periplasm] → Met L ala L [cytoplasm]. met_L_ala__L transport via diffusion, no gene assigned.
- 2 H+ [cytoplasm] + Ubiquinol-8 [cytoplasm] + 2 oxidized cytochrome c [periplasm] → 4 H+ [periplasm] + Ubiquinone-8 [cytoplasm] + 2 reduced cytochrome c [periplasm]. Cytochrome bc1 complex III, no gene assigned.
- 4 H+ [cytoplasm] + 0.5 O2 [cytoplasm] + 2 reduced cytochrome c [periplasm] → 2 H+ [periplasm] + H2O [cytoplasm] + 2 oxidized cytochrome c [periplasm]. Cytochrome c oxidase terminal oxidase, no gene assigned.